LR_RA (itsamit/BovineGut): Aminobenzoate degradation
Organism: an organism or community that the file does not name
4 reactions and 4 genes.
The model file names no subsystems; reactions are grouped by the subsystem or pathway that their identifiers have in BiGG, VMH, KEGG or MetaCyc, so a group may be only a fragment of its pathway.

1. 4-Nitrophenyl phosphate phosphohydrolase, EC 3.1.3.1, 3.1.3.2, 3.1.3.41
   4-Nitrophenyl phosphate + H2O → PNP + Phosphate  (c0ra)
   Genes: fig|6666666.1104744.peg.968

2. 4 hydroxybenzoate carboxy lyase phenol forming, EC 4.1.1.61
   4-Hydroxybenzoate + H+ ⇌ Phenol + CO2  (c0ra)
   Genes: fig|6666666.1104744.peg.358

3. Acylamide aminohydrolase, EC 3.5.1.4
   Benzamide + H2O → Benzoate + NH3  (c0lr)
   Genes: fig|6666666.1104740.peg.418

4. 4 hydroxybenzoate carboxy lyase phenol forming, EC 4.1.1.61
   4-Hydroxybenzoate + H+ ⇌ Phenol + CO2  (c0lr)
   Genes: fig|6666666.1104740.peg.1846

Genes: fig|6666666.1104744.peg.968, fig|6666666.1104744.peg.358, fig|6666666.1104740.peg.418, fig|6666666.1104740.peg.1846